blankName (QuantitativeBiology/ai-hackathon-humangem): Cholesterol biosynthesis 2
Organism: Homo sapiens
4 reactions and 3 genes.

reaction | equation | compartment | EC | gene rule | PMID
lanosterol D24-reductase | 5alpha-cholesta-7,24-dien-3beta-ol + H+ + NADPH -> lathosterol + NADP+ | cytosol | 1.3.1.72 | DHCR24 | 7946524
lathosterol,ferrocytochrome b5:oxygen oxidoreductase 5,6-dehydrogenating | H+ + lathosterol + NADH + O2 -> 2 H2O + NAD+ + provitamin D3 | cytosol | 1.14.21.6 | SC5D | 11731337, 7946524
cholesterol:NADP+ delta7-oxidoreductase | H+ + NADPH + provitamin D3 -> cholesterol + NADP+ | cytosol | 1.3.1.21 | DHCR7 | 15670717, 7946524, 9465114
lathosterol,ferrocytochrome b5:oxygen oxidoreductase 5,6-dehydrogenating | H+ + lathosterol + NADPH + O2 -> 2 H2O + NADP+ + provitamin D3 | cytosol | 1.14.21.6 | SC5D | 11731337, 7946524